Selenocompound metabolism in Gardnerella vaginalis
Subsystem of 2702.461 (emmamglass/bacterialvaginosis_interactions), a genome-scale metabolic model of Gardnerella vaginalis. It holds 4 reactions and 12 genes.
The model file names no subsystems; reactions are grouped by the subsystem or pathway that their identifiers have in BiGG, VMH, KEGG or MetaCyc, so a group may be only a fragment of its pathway.
Gene identifiers with a prefix, such as azt:TSH58p_03810, appear to be sequence matches in KEGG and can belong to other species.

- Selenate + ATP <=> PPi + Adenylylselenate in the cytosol. ATP:selenate adenylyltransferase (EC 2.7.7.4), encoded by azt:TSH58p_03810 or abq:ABAZ39_06030 or pcay:FRD00_13355 or pmob:HG718_01310 or rpe:RPE_1761 or rpd:RPD_1153.
- Selenite + 3 NADPH + 4 H+ <=> 3 H2O + 3 NADP + Selenide in the cytosol. Hydrogen selenide:NADP+ oxidoreductase (EC 1.8.1.-, 1.8.1.9), encoded by myv:G155_14230 or ffa:FFWV33_10370 or sfu:Sfum_3874 or gva:HMPREF0424_0054.
- Methylselenic acid + 2 NADPH + 3 H+ <=> Methaneselenol + 2 H2O + 2 NADP in the cytosol. methaneselenol:NADP+ oxidoreductase (EC 1.8.1.9), encoded by myv:G155_14230 or ffa:FFWV33_10370 or sfu:Sfum_3874 or gva:HMPREF0424_0054.
- Selenohomocysteine + 5-Methyltetrahydropteroyltri-L-glutamate <=> Selenomethionine + Tetrahydropteroyltri-L-glutamate in the cytosol. 5-methyltetrahydropteroyltri-L-glutamate:L-selenohomocysteine Se-methyltransferase (EC 2.1.1.13, 2.1.1.14), encoded by gva:HMPREF0424_0934 or daa:AKL17_2636.

Genes: azt:TSH58p_03810, abq:ABAZ39_06030, pcay:FRD00_13355, pmob:HG718_01310, rpe:RPE_1761, rpd:RPD_1153, myv:G155_14230, ffa:FFWV33_10370, sfu:Sfum_3874, gva:HMPREF0424_0054, gva:HMPREF0424_0934, daa:AKL17_2636